Lactobacillus iners ATCC 55195 (Tjmoutinho/Lactobacillus): Pentose phosphate pathway
Organism: Lactobacillus iners ATCC 55195
11 reactions and 10 genes.
The model file names no subsystems; reactions are grouped by the subsystem or pathway that their identifiers have in BiGG, VMH, KEGG or MetaCyc, so a group may be only a fragment of its pathway.

- ATP + D-Ribose ⇌ ADP + H+ + ribose-5-phosphate in the cytosol. ATP:D-ribose 5-phosphotransferase (EC 2.7.1.15), encoded by 888801_._3_._peg_._1039.
- ATP + ribose-5-phosphate ⇌ AMP + H+ + PRPP in the cytosol. ATP:D-ribose-5-phosphate diphosphotransferase (EC 2.7.6.1), encoded by 888801_._3_._peg_._303 or 888801_._3_._peg_._358.
- Ribose 1-phosphate ⇌ ribose-5-phosphate in the cytosol. D-Ribose 1,5-phosphomutase (EC 5.4.2.2, 5.4.2.7), encoded by 888801_._3_._peg_._636.
- ATP + Glycerate ⇌ ADP + H+ + 2-Phospho-D-glycerate in the cytosol. ATP:(R)-glycerate 2-phosphotransferase (EC 2.7.1.-, 2.7.1.165, 2.7.1.31), encoded by 888801_._3_._peg_._213.
- ADP + H+ + deoxyribose-5-phosphate ⇌ ATP + Thyminose in the cytosol. Deoxyribokinase (EC 2.7.1.15), encoded by 888801_._3_._peg_._1039.
- NADP + beta-D-Glucose 6-phosphate ⇌ NADPH + H+ + 6-phospho-D-glucono-1-5-lactone in the cytosol. beta-D-Glucose-6-phosphate:NADP+ 1-oxoreductase (EC 1.1.1.49), encoded by 888801_._3_._peg_._27.
- H2O + 6-phospho-D-glucono-1-5-lactone → H+ + 6-Phospho-D-gluconate in the cytosol. 6-Phospho-D-glucono-1,5-lactone lactonohydrolase (EC 3.1.1.31), encoded by 888801_._3_._peg_._181.
- NADP + 6-Phospho-D-gluconate → NADPH + CO2 + D-Ribulose5-phosphate in the cytosol. 6-Phospho-D-gluconate:NADP+ 2-oxidoreductase (decarboxylating) (EC 1.1.1.351, 1.1.1.44), encoded by 888801_._3_._peg_._432.
- D-Ribulose5-phosphate ⇌ D-Xylulose5-phosphate in the cytosol. D-Ribulose-5-phosphate 3-epimerase (EC 5.1.3.1), encoded by 888801_._3_._peg_._1056.
- Phosphate + D-Xylulose5-phosphate → H2O + Glyceraldehyde3-phosphate + Acetylphosphate in the cytosol. D-Xylulose 5-phosphate D-glyceraldehyde-3-phosphate-lyase (adding phosphate; acetyl-phosphate-forming) (EC 4.1.2.22, 4.1.2.9), encoded by 888801_._3_._peg_._1035.
- D-Ribulose5-phosphate → ribose-5-phosphate in the cytosol. D-ribose-5-phosphate aldose-ketose-isomerase (EC 5.3.1.6), no gene assigned.

Genes: 888801_._3_._peg_._1039, 888801_._3_._peg_._1056, 888801_._3_._peg_._213, 888801_._3_._peg_._181, 888801_._3_._peg_._303, 888801_._3_._peg_._358, 888801_._3_._peg_._432, 888801_._3_._peg_._1035, 888801_._3_._peg_._27, 888801_._3_._peg_._636